NAD salvage pathway III (to nicotinamide riboside) in an organism or community that the file does not name
Subsystem of ecoli_k12_genome (kshitijtandon/fisabio-gapseq-workshop), a genome-scale metabolic model of an organism or community that the file does not name. It holds 17 reactions and 8 genes.

1. NAD+ phosphohydrolase, EC 3.6.1.22
   H2O + NAD -> 2 H+ + AMP + Nicotinamide ribonucleotide  (cytosol)
   Genes: NP_416754.1 or NP_417261.1 or NP_417714.1 or NP_418097.2 or YP_026280.1
   KEGG R00103; MetaNetX MNXR101861

2. Nicotinamide ribonucleotide phosphohydrolase, EC 3.1.3.5
   H2O + Nicotinamide ribonucleotide -> Phosphate + N-Ribosylnicotinamide  (cytosol)
   Genes: NP_415013.1 or NP_415201.1 or NP_417224.1
   KEGG R02323; MetaNetX MNXR101970

3. Adenosine 5'-monophosphate phosphohydrolase, EC 3.1.3.5
   H2O + AMP -> Phosphate + Adenosine  (cytosol)
   Genes: NP_415013.1 or NP_415201.1 or NP_417224.1
   KEGG R00183; MetaNetX MNXR102037

4. Cytidine-5'-monophosphate phosphohydrolase, EC 3.1.3.5
   H2O + CMP -> Phosphate + Cytidine  (cytosol)
   Genes: NP_415013.1 or NP_415201.1 or NP_417224.1
   KEGG R00511; MetaNetX MNXR102034

5. Uridine 5'-monophosphate phosphohydrolase, EC 3.1.3.5
   H2O + UMP -> Phosphate + Uridine  (cytosol)
   Genes: NP_415013.1 or NP_415201.1 or NP_417224.1
   KEGG R00963; MetaNetX MNXR102032

6. Inosine 5'-monophosphate phosphohydrolase, EC 3.1.3.5
   H2O + IMP -> Phosphate + Inosine  (cytosol)
   Genes: NP_415013.1 or NP_415201.1 or NP_417224.1
   KEGG R01126; MetaNetX MNXR102030

7. Guanosine 5'-monophosphate phosphohydrolase, EC 3.1.3.5
   H2O + GMP -> Phosphate + Guanosine  (cytosol)
   Genes: NP_415013.1 or NP_415201.1 or NP_417224.1
   KEGG R01227; MetaNetX MNXR100381

8. Thymidylate 5'-phosphohydrolase, EC 3.1.3.5
   H2O + dTMP -> Phosphate + Thymidine  (cytosol)
   Genes: NP_415013.1 or NP_415201.1 or NP_417224.1
   KEGG R01569; MetaNetX MNXR102035

9. 2'-Deoxycytidine 5'-monophosphate phosphohydrolase, EC 3.1.3.5
   H2O + dCMP -> Phosphate + Deoxycytidine  (cytosol)
   Genes: NP_415013.1 or NP_415201.1 or NP_417224.1
   KEGG R01664; MetaNetX MNXR102033

10. 2'-Deoxyguanosine 5'-monophosphate phosphohydrolase, EC 3.1.3.5
   H2O + dGMP -> Phosphate + Deoxyguanosine  (cytosol)
   Genes: NP_415013.1 or NP_415201.1 or NP_417224.1
   KEGG R01968; MetaNetX MNXR102038

11. 2'-Deoxyadenosine 5'-monophosphate phosphohydrolase, EC 3.1.3.5
   H2O + dAMP -> Phosphate + Deoxyadenosine  (cytosol)
   Genes: NP_415013.1 or NP_415201.1 or NP_417224.1
   KEGG R02088; MetaNetX MNXR102036

12. 2'-Deoxyuridine 5'-monophosphate phosphohydrolase, EC 3.1.3.5
   H2O + dUMP -> Phosphate + Deoxyuridine  (cytosol)
   Genes: NP_415013.1 or NP_415201.1 or NP_417224.1
   KEGG R02102; MetaNetX MNXR102028

13. Xanthosine 5'-phosphate phosphohydrolase, EC 3.1.3.5
   H2O + XMP -> Phosphate + Xanthosine  (cytosol)
   Genes: NP_415013.1 or NP_415201.1 or NP_417224.1
   KEGG R02719; MetaNetX MNXR102029

14. Deamino-NAD+ nucleotidohydrolase, EC 3.6.1.22
   H2O + Deamido-NAD -> 2 H+ + AMP + Nicotinate ribonucleotide  (cytosol)
   Genes: NP_416754.1 or NP_417261.1 or NP_417714.1 or NP_418097.2 or YP_026280.1
   KEGG R03004; MetaNetX MNXR97624

15. Nicotinate D-ribonucleotide phosphohydrolase, EC 3.1.3.5
   H2O + Nicotinate ribonucleotide -> Phosphate + Nicotinate D-ribonucleoside  (cytosol)
   Genes: NP_415013.1 or NP_415201.1 or NP_417224.1
   KEGG R03346; MetaNetX MNXR102027

16. 5'-ribonucleotide phosphohydrolase, EC 3.1.3.5
   H2O + 5'-Ribonucleotide -> Phosphate + H+ + Ribonucleoside  (cytosol)
   Genes: NP_415013.1 or NP_415201.1 or NP_417224.1
   KEGG R07297; MetaNetX MNXR110972

17. 5'-nucleotidase (dIMP), EC 3.1.3.5
   H2O + dIMP -> Phosphate + Deoxyinosine  (cytosol)
   Genes: NP_415013.1 or NP_415201.1 or NP_417224.1